One subsystem of AGORA2 Escherichia coli O104 H4 str Ec11 5604, a genome-scale metabolic model of Escherichia coli O104 H4 str Ec11 5604, version 2.01: 12 reactions and 17 genes.

reaction | equation | compartment | EC | gene rule | PMID
Alanine Racemase | L-alanine <-> D-alanine | cytosol | 5.1.1.1 | 1240766.3.3269.peg or 1240766.3.5116.peg | -
D-alanine--D-alanine ligase (EC 6.3.2.4) | 2 D-alanine + ATP -> ADP + D-Alanyl-D-alanine + H+ + phosphate | cytosol | 6.3.2.4 | - | -
D-Amino acid dehydrogenase | D-alanine + FAD + H2O -> FADH2 + Ammonium + Pyruvate | cytosol | 1.4.99.1 | WP_001266908.1 or BAE70_RS25550 | -
N-Acetyl-L-Aspartate Amidohydrolase | N-acetyl-L-aspartate(2-) + H2O -> Acetate + L-aspartate | cytosol | 3.5.1.15 | BAE70_RS03070 | -
Argininosuccinate Synthase | L-aspartate + ATP + L-citrulline -> AMP + N(omega)-(L-Arginino)succinate + H+ + Diphosphate | cytosol | 6.3.4.5 | 1240766.3.2266_23.peg | -
Argininosuccinate Lyase | N(omega)-(L-Arginino)succinate <-> L-arginine + Fumarate | cytosol | 4.3.2.1 | 1240766.3.3173_26.peg or 1240766.3.5075_25.peg | -
Asparagine Synthase (Glutamine-Hydrolysing) | L-aspartate + ATP + L-glutamine + H2O -> AMP + L-asparagine + L-glutamate + H+ + Diphosphate | cytosol | 6.3.5.4 | 1240766.3.4366_11.peg | -
L Aspartate ammonia ligase ADP forming | L-aspartate + ATP + Ammonium <-> ADP + L-asparagine + H+ + phosphate | cytosol | - | BAE70_RS10425 | -
L-Asparagine Amidohydrolase / Cyanoamino Acid Metabolism / Nitrogen Metabolism Ec:3.5.1.1 Ec:3.5.1.38 | L-asparagine + H2O -> L-aspartate + Ammonium | cytosol | 3.5.1.38 | 1240766.3.1933_15.peg or 1240766.3.607_16.peg | -
asparagine synthetase | L-aspartate + ATP + Ammonium -> AMP + L-asparagine + H+ + Diphosphate | cytosol | 6.3.1.1 | 1240766.3.2954.peg | -
L-aspartase | L-aspartate -> Fumarate + Ammonium | cytosol | 4.3.1.1 | BAE70_RS16965 or WP_000069437.1 | -
Aspartate Transaminase | 2-Oxoglutarate + L-aspartate <-> L-glutamate + Oxaloacetate | cytosol | 2.6.1.1 | 1240766.3.3613.peg or 1240766.3.4681.peg | -

Genes: 1240766.3.3269.peg, 1240766.3.5116.peg, 1240766.3.3173_26.peg, 1240766.3.5075_25.peg, 1240766.3.2266_23.peg, 1240766.3.4366_11.peg, 1240766.3.2954.peg, BAE70_RS10425, BAE70_RS16965, WP_000069437.1, 1240766.3.3613.peg, 1240766.3.4681.peg, WP_001266908.1, BAE70_RS25550, BAE70_RS03070, 1240766.3.1933_15.peg, 1240766.3.607_16.peg

Subsystem: Alanine and aspartate metabolism